# Metabolic pathways - Salinivibrio proteolyticus (part 1 of 7)
KEGG pathway spro01100
Organism: Salinivibrio proteolyticus (Prokaryotes > Bacteria > other Gammaproteobacteria > Salinivibrio)
Genes are placed on KEGG's reference pathway by orthology. The organism may not use every step.
Class: Pathway map

Fatty acid biosynthesis, elongation (module M00083, complete in this genome):
Step 1: Acetyl-[acyl-carrier protein] + Malonyl-[acyl-carrier protein] <=> Acetoacetyl-[acp]. Acetyl-[acyl-carrier protein] + Malonyl-[acyl-carrier protein] <=> Acetoacetyl-[acp] + CO2 + Acyl-carrier protein (R04355, EC 2.3.1.179, 2.3.1.41). Catalysed by 3-oxoacyl-[acyl-carrier-protein] synthase I: fabB (N7E60_10520); 3-oxoacyl-[acyl-carrier-protein] synthase II: fabF (N7E60_09155).
Step 2: Acetoacetyl-[acp] <=> (3R)-3-Hydroxybutanoyl-[acyl-carrier protein]. (3R)-3-Hydroxybutanoyl-[acyl-carrier protein] + NADP+ <=> Acetoacetyl-[acp] + NADPH + H+ (R04533, EC 1.1.1.100). Catalysed by 3-oxoacyl-[acyl-carrier protein] reductase: fabG (N7E60_09165), fabG (N7E60_14095).
Step 3: (3R)-3-Hydroxybutanoyl-[acyl-carrier protein] <=> But-2-enoyl-[acyl-carrier protein]. (3R)-3-Hydroxybutanoyl-[acyl-carrier protein] <=> But-2-enoyl-[acyl-carrier protein] + H2O (R04428, EC 4.2.1.59). Catalysed by 3-hydroxyacyl-[acyl-carrier protein] dehydratase / trans-2-decenoyl-[acyl-carrier protein] isomerase: fabA (N7E60_07140); 3-hydroxyacyl-[acyl-carrier-protein] dehydratase: fabZ (N7E60_03490).
Step 4: But-2-enoyl-[acyl-carrier protein] <=> Butyryl-[acp]. Butyryl-[acp] + NAD+ <=> But-2-enoyl-[acyl-carrier protein] + NADH + H+ (R04429, EC 1.3.1.9). Catalysed by enoyl-[acyl-carrier protein] reductase I: fabI (N7E60_14125); enoyl-[acyl-carrier protein] reductase / trans-2-enoyl-CoA reductase (NAD+): N7E60_05605. Alternatively: Butyryl-[acp] + NADP+ <=> But-2-enoyl-[acyl-carrier protein] + NADPH + H+ (R04430, EC 1.3.1.10). Catalysed by enoyl-[acyl-carrier protein] reductase I: fabI.
Step 5: Butyryl-[acp] + Malonyl-[acyl-carrier protein] <=> 3-Oxohexanoyl-[acp]. Butyryl-[acp] + Malonyl-[acyl-carrier protein] <=> 3-Oxohexanoyl-[acp] + CO2 + Acyl-carrier protein (R04952, EC 2.3.1.179, 2.3.1.41). Catalysed by 3-oxoacyl-[acyl-carrier-protein] synthase I: fabB; 3-oxoacyl-[acyl-carrier-protein] synthase II: fabF.
Step 6: 3-Oxohexanoyl-[acp] <=> (3R)-3-Hydroxyhexanoyl-[acyl-carrier protein]. (3R)-3-Hydroxyhexanoyl-[acyl-carrier protein] + NADP+ <=> 3-Oxohexanoyl-[acp] + NADPH + H+ (R04953, EC 1.1.1.100). Catalysed by 3-oxoacyl-[acyl-carrier protein] reductase: fabG.
Step 7: (3R)-3-Hydroxyhexanoyl-[acyl-carrier protein] <=> trans-Hex-2-enoyl-[acp]. (3R)-3-Hydroxyhexanoyl-[acyl-carrier protein] <=> trans-Hex-2-enoyl-[acp] + H2O (R04954, EC 4.2.1.59). Catalysed by 3-hydroxyacyl-[acyl-carrier protein] dehydratase / trans-2-decenoyl-[acyl-carrier protein] isomerase: fabA; 3-hydroxyacyl-[acyl-carrier-protein] dehydratase: fabZ.
Step 8: trans-Hex-2-enoyl-[acp] <=> Hexanoyl-[acp]. Hexanoyl-[acp] + NAD+ <=> trans-Hex-2-enoyl-[acp] + NADH + H+ (R04955, EC 1.3.1.9). Catalysed by enoyl-[acyl-carrier protein] reductase I: fabI; enoyl-[acyl-carrier protein] reductase / trans-2-enoyl-CoA reductase (NAD+): N7E60_05605. Alternatively: Hexanoyl-[acp] + NADP+ <=> trans-Hex-2-enoyl-[acp] + NADPH + H+ (R04956, EC 1.3.1.10). Catalysed by enoyl-[acyl-carrier protein] reductase I: fabI.
Step 9: Hexanoyl-[acp] + Malonyl-[acyl-carrier protein] <=> 3-Oxooctanoyl-[acp]. Hexanoyl-[acp] + Malonyl-[acyl-carrier protein] <=> 3-Oxooctanoyl-[acp] + CO2 + Acyl-carrier protein (R04957, EC 2.3.1.179, 2.3.1.41). Catalysed by 3-oxoacyl-[acyl-carrier-protein] synthase I: fabB; 3-oxoacyl-[acyl-carrier-protein] synthase II: fabF.
Step 10: 3-Oxooctanoyl-[acp] <=> (3R)-3-Hydroxyoctanoyl-[acyl-carrier protein]. (3R)-3-Hydroxyoctanoyl-[acyl-carrier protein] + NADP+ <=> 3-Oxooctanoyl-[acp] + NADPH + H+ (R04536, EC 1.1.1.100). Catalysed by 3-oxoacyl-[acyl-carrier protein] reductase: fabG.
Step 11: (3R)-3-Hydroxyoctanoyl-[acyl-carrier protein] <=> trans-Oct-2-enoyl-[acp]. (3R)-3-Hydroxyoctanoyl-[acyl-carrier protein] <=> trans-Oct-2-enoyl-[acp] + H2O (R04537, EC 4.2.1.59). Catalysed by 3-hydroxyacyl-[acyl-carrier protein] dehydratase / trans-2-decenoyl-[acyl-carrier protein] isomerase: fabA; 3-hydroxyacyl-[acyl-carrier-protein] dehydratase: fabZ.
Step 12: trans-Oct-2-enoyl-[acp] <=> Octanoyl-[acp]. Octanoyl-[acp] + NAD+ <=> trans-Oct-2-enoyl-[acp] + NADH + H+ (R04958, EC 1.3.1.9). Catalysed by enoyl-[acyl-carrier protein] reductase I: fabI; enoyl-[acyl-carrier protein] reductase / trans-2-enoyl-CoA reductase (NAD+): N7E60_05605. Alternatively: Octanoyl-[acp] + NADP+ <=> trans-Oct-2-enoyl-[acp] + NADPH + H+ (R04959, EC 1.3.1.10). Catalysed by enoyl-[acyl-carrier protein] reductase I: fabI.
Step 13: Octanoyl-[acp] + Malonyl-[acyl-carrier protein] <=> 3-Oxodecanoyl-[acp]. Octanoyl-[acp] + Malonyl-[acyl-carrier protein] <=> 3-Oxodecanoyl-[acp] + CO2 + Acyl-carrier protein (R04960, EC 2.3.1.179, 2.3.1.41). Catalysed by 3-oxoacyl-[acyl-carrier-protein] synthase I: fabB; 3-oxoacyl-[acyl-carrier-protein] synthase II: fabF.
Step 14: 3-Oxodecanoyl-[acp] <=> (3R)-3-Hydroxydecanoyl-[acyl-carrier protein]. (3R)-3-Hydroxydecanoyl-[acyl-carrier protein] + NADP+ <=> 3-Oxodecanoyl-[acp] + NADPH (R04534, EC 1.1.1.100). Catalysed by 3-oxoacyl-[acyl-carrier protein] reductase: fabG.
Step 15: (3R)-3-Hydroxydecanoyl-[acyl-carrier protein] <=> trans-Dec-2-enoyl-[acp]. (3R)-3-Hydroxydecanoyl-[acyl-carrier protein] <=> trans-Dec-2-enoyl-[acp] + H2O (R04535, EC 4.2.1.59). Catalysed by 3-hydroxyacyl-[acyl-carrier protein] dehydratase / trans-2-decenoyl-[acyl-carrier protein] isomerase: fabA; 3-hydroxyacyl-[acyl-carrier-protein] dehydratase: fabZ.
Step 16: trans-Dec-2-enoyl-[acp] <=> Decanoyl-[acp]. Decanoyl-[acp] + NAD+ <=> trans-Dec-2-enoyl-[acp] + NADH + H+ (R04961, EC 1.3.1.9). Catalysed by enoyl-[acyl-carrier protein] reductase I: fabI; enoyl-[acyl-carrier protein] reductase / trans-2-enoyl-CoA reductase (NAD+): N7E60_05605. Alternatively: Decanoyl-[acp] + NADP+ <=> trans-Dec-2-enoyl-[acp] + NADPH + H+ (R04962, EC 1.3.1.10). Catalysed by enoyl-[acyl-carrier protein] reductase I: fabI.
Step 17: Decanoyl-[acp] + Malonyl-[acyl-carrier protein] <=> 3-Oxododecanoyl-[acp]. Decanoyl-[acp] + Malonyl-[acyl-carrier protein] <=> 3-Oxododecanoyl-[acp] + CO2 + Acyl-carrier protein (R04963, EC 2.3.1.179, 2.3.1.41). Catalysed by 3-oxoacyl-[acyl-carrier-protein] synthase I: fabB; 3-oxoacyl-[acyl-carrier-protein] synthase II: fabF.
Step 18: 3-Oxododecanoyl-[acp] <=> (3R)-3-Hydroxydodecanoyl-[acyl-carrier protein]. (3R)-3-Hydroxydodecanoyl-[acyl-carrier protein] + NADP+ <=> 3-Oxododecanoyl-[acp] + NADPH + H+ (R04964, EC 1.1.1.100). Catalysed by 3-oxoacyl-[acyl-carrier protein] reductase: fabG.
Step 19: (3R)-3-Hydroxydodecanoyl-[acyl-carrier protein] <=> trans-Dodec-2-enoyl-[acp]. (3R)-3-Hydroxydodecanoyl-[acyl-carrier protein] <=> trans-Dodec-2-enoyl-[acp] + H2O (R04965, EC 4.2.1.59). Catalysed by 3-hydroxyacyl-[acyl-carrier protein] dehydratase / trans-2-decenoyl-[acyl-carrier protein] isomerase: fabA; 3-hydroxyacyl-[acyl-carrier-protein] dehydratase: fabZ.
Step 20: trans-Dodec-2-enoyl-[acp] <=> Dodecanoyl-[acyl-carrier protein]. Dodecanoyl-[acyl-carrier protein] + NAD+ <=> trans-Dodec-2-enoyl-[acp] + NADH + H+ (R04724, EC 1.3.1.9). Catalysed by enoyl-[acyl-carrier protein] reductase I: fabI; enoyl-[acyl-carrier protein] reductase / trans-2-enoyl-CoA reductase (NAD+): N7E60_05605. Alternatively: Dodecanoyl-[acyl-carrier protein] + NADP+ <=> trans-Dodec-2-enoyl-[acp] + NADPH + H+ (R04725, EC 1.3.1.10). Catalysed by enoyl-[acyl-carrier protein] reductase I: fabI.
Step 21: Dodecanoyl-[acyl-carrier protein] + Malonyl-[acyl-carrier protein] <=> 3-Oxotetradecanoyl-[acp]. Dodecanoyl-[acyl-carrier protein] + Malonyl-[acyl-carrier protein] <=> 3-Oxotetradecanoyl-[acp] + CO2 + Acyl-carrier protein (R04726, EC 2.3.1.179, 2.3.1.41). Catalysed by 3-oxoacyl-[acyl-carrier-protein] synthase I: fabB; 3-oxoacyl-[acyl-carrier-protein] synthase II: fabF.
Step 22: 3-Oxotetradecanoyl-[acp] <=> (3R)-3-Hydroxytetradecanoyl-[acyl-carrier protein]. (3R)-3-Hydroxytetradecanoyl-[acyl-carrier protein] + NADP+ <=> 3-Oxotetradecanoyl-[acp] + NADPH + H+ (R04566, EC 1.1.1.100). Catalysed by 3-oxoacyl-[acyl-carrier protein] reductase: fabG.
Step 23: (3R)-3-Hydroxytetradecanoyl-[acyl-carrier protein] <=> trans-Tetradec-2-enoyl-[acp]. (3R)-3-Hydroxytetradecanoyl-[acyl-carrier protein] <=> trans-Tetradec-2-enoyl-[acp] + H2O (R04568, EC 4.2.1.59). Catalysed by 3-hydroxyacyl-[acyl-carrier protein] dehydratase / trans-2-decenoyl-[acyl-carrier protein] isomerase: fabA; 3-hydroxyacyl-[acyl-carrier-protein] dehydratase: fabZ.
Step 24: trans-Tetradec-2-enoyl-[acp] <=> Tetradecanoyl-[acp]. Tetradecanoyl-[acp] + NAD+ <=> trans-Tetradec-2-enoyl-[acp] + NADH + H+ (R04966, EC 1.3.1.9). Catalysed by enoyl-[acyl-carrier protein] reductase I: fabI; enoyl-[acyl-carrier protein] reductase / trans-2-enoyl-CoA reductase (NAD+): N7E60_05605. Alternatively: Tetradecanoyl-[acp] + NADP+ <=> trans-Tetradec-2-enoyl-[acp] + NADPH + H+ (R04967, EC 1.3.1.10). Catalysed by enoyl-[acyl-carrier protein] reductase I: fabI.
Step 25: Tetradecanoyl-[acp] + Malonyl-[acyl-carrier protein] <=> 3-Oxohexadecanoyl-[acp]. Tetradecanoyl-[acp] + Malonyl-[acyl-carrier protein] <=> 3-Oxohexadecanoyl-[acp] + CO2 + Acyl-carrier protein (R04968, EC 2.3.1.179, 2.3.1.41). Catalysed by 3-oxoacyl-[acyl-carrier-protein] synthase I: fabB; 3-oxoacyl-[acyl-carrier-protein] synthase II: fabF.
Step 26: 3-Oxohexadecanoyl-[acp] <=> (3R)-3-Hydroxypalmitoyl-[acyl-carrier protein]. (3R)-3-Hydroxypalmitoyl-[acyl-carrier protein] + NADP+ <=> 3-Oxohexadecanoyl-[acp] + NADPH + H+ (R04543, EC 1.1.1.100). Catalysed by 3-oxoacyl-[acyl-carrier protein] reductase: fabG.
Step 27: (3R)-3-Hydroxypalmitoyl-[acyl-carrier protein] <=> trans-Hexadec-2-enoyl-[acp]. (3R)-3-Hydroxypalmitoyl-[acyl-carrier protein] <=> trans-Hexadec-2-enoyl-[acp] + H2O (R04544, EC 4.2.1.59). Catalysed by 3-hydroxyacyl-[acyl-carrier protein] dehydratase / trans-2-decenoyl-[acyl-carrier protein] isomerase: fabA; 3-hydroxyacyl-[acyl-carrier-protein] dehydratase: fabZ.
Step 28: trans-Hexadec-2-enoyl-[acp] <=> Hexadecanoyl-[acp]. Hexadecanoyl-[acp] + NAD+ <=> trans-Hexadec-2-enoyl-[acp] + NADH + H+ (R04969, EC 1.3.1.9). Catalysed by enoyl-[acyl-carrier protein] reductase I: fabI; enoyl-[acyl-carrier protein] reductase / trans-2-enoyl-CoA reductase (NAD+): N7E60_05605. Alternatively: Hexadecanoyl-[acp] + NADP+ <=> trans-Hexadec-2-enoyl-[acp] + NADPH + H+ (R04970, EC 1.3.1.10). Catalysed by enoyl-[acyl-carrier protein] reductase I: fabI.

beta-Oxidation (module M00087, complete in this genome):
Step 1: Palmitoyl-CoA <=> trans-Hexadec-2-enoyl-CoA. Palmitoyl-CoA + FAD <=> trans-Hexadec-2-enoyl-CoA + FADH2 (R01279, EC 1.3.99.-). Catalysed by acyl-CoA dehydrogenase: fadE (N7E60_03680), N7E60_05595.
Step 2: trans-Hexadec-2-enoyl-CoA <=> (S)-3-Hydroxyhexadecanoyl-CoA. (S)-3-Hydroxyhexadecanoyl-CoA <=> trans-Hexadec-2-enoyl-CoA + H2O (R04738, EC 4.2.1.17). Catalysed by 3-hydroxyacyl-CoA dehydrogenase / enoyl-CoA hydratase / 3-hydroxybutyryl-CoA epimerase: fadJ (N7E60_10570); 3-hydroxyacyl-CoA dehydrogenase / enoyl-CoA hydratase / 3-hydroxybutyryl-CoA epimerase / enoyl-CoA isomerase: fadB (N7E60_00080).
Step 3: (S)-3-Hydroxyhexadecanoyl-CoA <=> 3-Oxopalmitoyl-CoA. (S)-3-Hydroxyhexadecanoyl-CoA + NAD+ <=> 3-Oxopalmitoyl-CoA + NADH + H+ (R04737, EC 1.1.1.35). Catalysed by 3-hydroxyacyl-CoA dehydrogenase / enoyl-CoA hydratase / 3-hydroxybutyryl-CoA epimerase: fadJ; 3-hydroxyacyl-CoA dehydrogenase / enoyl-CoA hydratase / 3-hydroxybutyryl-CoA epimerase / enoyl-CoA isomerase: fadB.
Step 4: 3-Oxopalmitoyl-CoA <=> Tetradecanoyl-CoA + Acetyl-CoA. Tetradecanoyl-CoA + Acetyl-CoA <=> CoA + 3-Oxopalmitoyl-CoA (R03991, EC 2.3.1.16). Catalysed by acetyl-CoA acyltransferase: fadA (N7E60_00075), fadI (N7E60_10575).
Step 5: Tetradecanoyl-CoA <=> trans-Tetradec-2-enoyl-CoA. Tetradecanoyl-CoA + FAD <=> trans-Tetradec-2-enoyl-CoA + FADH2 (R03990, EC 1.3.99.-). Catalysed by acyl-CoA dehydrogenase: fadE, N7E60_05595.
Step 6: trans-Tetradec-2-enoyl-CoA <=> (S)-3-Hydroxytetradecanoyl-CoA. (S)-3-Hydroxytetradecanoyl-CoA <=> trans-Tetradec-2-enoyl-CoA + H2O (R04740, EC 4.2.1.17). Catalysed by 3-hydroxyacyl-CoA dehydrogenase / enoyl-CoA hydratase / 3-hydroxybutyryl-CoA epimerase: fadJ; 3-hydroxyacyl-CoA dehydrogenase / enoyl-CoA hydratase / 3-hydroxybutyryl-CoA epimerase / enoyl-CoA isomerase: fadB.
Step 7: (S)-3-Hydroxytetradecanoyl-CoA <=> 3-Oxotetradecanoyl-CoA. (S)-3-Hydroxytetradecanoyl-CoA + NAD+ <=> 3-Oxotetradecanoyl-CoA + NADH (R04739, EC 1.1.1.35). Catalysed by 3-hydroxyacyl-CoA dehydrogenase / enoyl-CoA hydratase / 3-hydroxybutyryl-CoA epimerase: fadJ; 3-hydroxyacyl-CoA dehydrogenase / enoyl-CoA hydratase / 3-hydroxybutyryl-CoA epimerase / enoyl-CoA isomerase: fadB.
Step 8: 3-Oxotetradecanoyl-CoA <=> Lauroyl-CoA + Acetyl-CoA. Lauroyl-CoA + Acetyl-CoA <=> CoA + 3-Oxotetradecanoyl-CoA (R03858, EC 2.3.1.16). Catalysed by acetyl-CoA acyltransferase: fadA, fadI.
Step 9: Lauroyl-CoA <=> 2-trans-Dodecenoyl-CoA. Lauroyl-CoA + FAD <=> 2-trans-Dodecenoyl-CoA + FADH2 (R03857, EC 1.3.99.-). Catalysed by acyl-CoA dehydrogenase: fadE, N7E60_05595.
Step 10: 2-trans-Dodecenoyl-CoA <=> (S)-3-Hydroxydodecanoyl-CoA. (S)-3-Hydroxydodecanoyl-CoA <=> 2-trans-Dodecenoyl-CoA + H2O (R04170, EC 4.2.1.17). Catalysed by 3-hydroxyacyl-CoA dehydrogenase / enoyl-CoA hydratase / 3-hydroxybutyryl-CoA epimerase: fadJ; 3-hydroxyacyl-CoA dehydrogenase / enoyl-CoA hydratase / 3-hydroxybutyryl-CoA epimerase / enoyl-CoA isomerase: fadB.
Step 11: (S)-3-Hydroxydodecanoyl-CoA <=> 3-Oxododecanoyl-CoA. (S)-3-Hydroxydodecanoyl-CoA + NAD+ <=> 3-Oxododecanoyl-CoA + NADH + H+ (R04741, EC 1.1.1.35). Catalysed by 3-hydroxyacyl-CoA dehydrogenase / enoyl-CoA hydratase / 3-hydroxybutyryl-CoA epimerase: fadJ; 3-hydroxyacyl-CoA dehydrogenase / enoyl-CoA hydratase / 3-hydroxybutyryl-CoA epimerase / enoyl-CoA isomerase: fadB.
Step 12: 3-Oxododecanoyl-CoA <=> Decanoyl-CoA + Acetyl-CoA. Decanoyl-CoA + Acetyl-CoA <=> CoA + 3-Oxododecanoyl-CoA (R04742, EC 2.3.1.16). Catalysed by acetyl-CoA acyltransferase: fadA, fadI.
Step 13: Decanoyl-CoA <=> trans-Dec-2-enoyl-CoA. Decanoyl-CoA + FAD <=> trans-Dec-2-enoyl-CoA + FADH2 (R04754, EC 1.3.99.-). Catalysed by acyl-CoA dehydrogenase: fadE, N7E60_05595.
Step 14: trans-Dec-2-enoyl-CoA <=> (S)-Hydroxydecanoyl-CoA. (S)-Hydroxydecanoyl-CoA <=> trans-Dec-2-enoyl-CoA + H2O (R04744, EC 4.2.1.17). Catalysed by 3-hydroxyacyl-CoA dehydrogenase / enoyl-CoA hydratase / 3-hydroxybutyryl-CoA epimerase: fadJ; 3-hydroxyacyl-CoA dehydrogenase / enoyl-CoA hydratase / 3-hydroxybutyryl-CoA epimerase / enoyl-CoA isomerase: fadB.
Step 15: (S)-Hydroxydecanoyl-CoA <=> 3-Oxodecanoyl-CoA. Reaction R04743. No gene is listed for this step.
Step 16: 3-Oxodecanoyl-CoA <=> Octanoyl-CoA + Acetyl-CoA. Octanoyl-CoA + Acetyl-CoA <=> CoA + 3-Oxodecanoyl-CoA (R03778, EC 2.3.1.16). Catalysed by acetyl-CoA acyltransferase: fadA, fadI.
Step 17: Octanoyl-CoA <=> trans-Oct-2-enoyl-CoA. Octanoyl-CoA + FAD <=> trans-Oct-2-enoyl-CoA + FADH2 (R03777, EC 1.3.99.-). Catalysed by acyl-CoA dehydrogenase: fadE, N7E60_05595.
Step 18: trans-Oct-2-enoyl-CoA <=> (S)-3-Hydroxyoctanoyl-CoA. (S)-3-Hydroxyoctanoyl-CoA <=> trans-Oct-2-enoyl-CoA + H2O (R04746, EC 4.2.1.17). Catalysed by 3-hydroxyacyl-CoA dehydrogenase / enoyl-CoA hydratase / 3-hydroxybutyryl-CoA epimerase: fadJ; 3-hydroxyacyl-CoA dehydrogenase / enoyl-CoA hydratase / 3-hydroxybutyryl-CoA epimerase / enoyl-CoA isomerase: fadB.
Step 19: (S)-3-Hydroxyoctanoyl-CoA <=> 3-Oxooctanoyl-CoA. (S)-3-Hydroxyoctanoyl-CoA + NAD+ <=> 3-Oxooctanoyl-CoA + NADH + H+ (R04745, EC 1.1.1.35). Catalysed by 3-hydroxyacyl-CoA dehydrogenase / enoyl-CoA hydratase / 3-hydroxybutyryl-CoA epimerase: fadJ; 3-hydroxyacyl-CoA dehydrogenase / enoyl-CoA hydratase / 3-hydroxybutyryl-CoA epimerase / enoyl-CoA isomerase: fadB.
Step 20: 3-Oxooctanoyl-CoA <=> Hexanoyl-CoA + Acetyl-CoA. Hexanoyl-CoA + Acetyl-CoA <=> CoA + 3-Oxooctanoyl-CoA (R04747, EC 2.3.1.16). Catalysed by acetyl-CoA acyltransferase: fadA, fadI.
Step 21: Hexanoyl-CoA <=> trans-Hex-2-enoyl-CoA. Hexanoyl-CoA + FAD <=> trans-Hex-2-enoyl-CoA + FADH2 (R04751, EC 1.3.99.-). Catalysed by acyl-CoA dehydrogenase: fadE, N7E60_05595.
Step 22: trans-Hex-2-enoyl-CoA <=> (S)-Hydroxyhexanoyl-CoA. (S)-Hydroxyhexanoyl-CoA <=> trans-Hex-2-enoyl-CoA + H2O (R04749, EC 4.2.1.17). Catalysed by 3-hydroxyacyl-CoA dehydrogenase / enoyl-CoA hydratase / 3-hydroxybutyryl-CoA epimerase: fadJ; 3-hydroxyacyl-CoA dehydrogenase / enoyl-CoA hydratase / 3-hydroxybutyryl-CoA epimerase / enoyl-CoA isomerase: fadB.
Step 23: (S)-Hydroxyhexanoyl-CoA <=> 3-Oxohexanoyl-CoA. (S)-Hydroxyhexanoyl-CoA + NAD+ <=> 3-Oxohexanoyl-CoA + NADH + H+ (R04748, EC 1.1.1.35). Catalysed by 3-hydroxyacyl-CoA dehydrogenase / enoyl-CoA hydratase / 3-hydroxybutyryl-CoA epimerase: fadJ; 3-hydroxyacyl-CoA dehydrogenase / enoyl-CoA hydratase / 3-hydroxybutyryl-CoA epimerase / enoyl-CoA isomerase: fadB.
Step 24: 3-Oxohexanoyl-CoA <=> Butanoyl-CoA + Acetyl-CoA. Acetyl-CoA + Butanoyl-CoA <=> CoA + 3-Oxohexanoyl-CoA (R01177, EC 2.3.1.16, 2.3.1.9). Catalysed by acetyl-CoA C-acetyltransferase: N7E60_03315; acetyl-CoA acyltransferase: fadA, fadI.
Step 25: Butanoyl-CoA <=> Crotonoyl-CoA. Butanoyl-CoA + FAD <=> FADH2 + Crotonoyl-CoA (R01175, EC 1.3.99.-). Catalysed by acyl-CoA dehydrogenase: fadE, N7E60_05595.
Step 26: Crotonoyl-CoA <=> (S)-3-Hydroxybutanoyl-CoA. (S)-3-Hydroxybutanoyl-CoA <=> Crotonoyl-CoA + H2O (R03026, EC 4.2.1.17). Catalysed by 3-hydroxyacyl-CoA dehydrogenase / enoyl-CoA hydratase / 3-hydroxybutyryl-CoA epimerase: fadJ; 3-hydroxyacyl-CoA dehydrogenase / enoyl-CoA hydratase / 3-hydroxybutyryl-CoA epimerase / enoyl-CoA isomerase: fadB.
Step 27: (S)-3-Hydroxybutanoyl-CoA <=> Acetoacetyl-CoA. (S)-3-Hydroxybutanoyl-CoA + NAD+ <=> Acetoacetyl-CoA + NADH + H+ (R01975, EC 1.1.1.35). Catalysed by 3-hydroxyacyl-CoA dehydrogenase / enoyl-CoA hydratase / 3-hydroxybutyryl-CoA epimerase: fadJ; 3-hydroxyacyl-CoA dehydrogenase / enoyl-CoA hydratase / 3-hydroxybutyryl-CoA epimerase / enoyl-CoA isomerase: fadB.
Step 28: Acetoacetyl-CoA <=> Acetyl-CoA. 2 Acetyl-CoA <=> CoA + Acetoacetyl-CoA (R00238, EC 2.3.1.16, 2.3.1.9). Catalysed by acetyl-CoA C-acetyltransferase: N7E60_03315; acetyl-CoA acyltransferase: fadA, fadI.

Tetrahydrofolate biosynthesis, GTP => THF (module M00126, complete in this genome):
Step 1: GTP <=> Formamidopyrimidine nucleoside triphosphate. GTP + H2O <=> Formamidopyrimidine nucleoside triphosphate (R00428, EC 3.5.4.16). Catalysed by GTP cyclohydrolase IA: folE (N7E60_08110).
Step 2: Formamidopyrimidine nucleoside triphosphate <=> 2,5-Diaminopyrimidine nucleoside triphosphate. Formamidopyrimidine nucleoside triphosphate + H2O <=> 2,5-Diaminopyrimidine nucleoside triphosphate + Formate (R05046, EC 3.5.4.16). Catalysed by GTP cyclohydrolase IA: folE.
Step 3: 2,5-Diaminopyrimidine nucleoside triphosphate <=> 2,5-Diamino-6-(5'-triphosphoryl-3',4'-trihydroxy-2'-oxopentyl)-amino-4-oxopyrimidine (R05048, EC 3.5.4.16). Catalysed by GTP cyclohydrolase IA: folE.
Step 4: 2,5-Diamino-6-(5'-triphosphoryl-3',4'-trihydroxy-2'-oxopentyl)-amino-4-oxopyrimidine <=> 7,8-Dihydroneopterin 3'-triphosphate. 7,8-Dihydroneopterin 3'-triphosphate + H2O <=> 2,5-Diamino-6-(5'-triphosphoryl-3',4'-trihydroxy-2'-oxopentyl)-amino-4-oxopyrimidine (R04639, EC 3.5.4.16). Catalysed by GTP cyclohydrolase IA: folE.
Step 5: 7,8-Dihydroneopterin 3'-triphosphate <=> Dihydroneopterin phosphate. 7,8-Dihydroneopterin 3'-triphosphate + H2O <=> Dihydroneopterin phosphate + Diphosphate (R04638, EC 3.6.1.67). Catalysed by dihydroneopterin triphosphate diphosphatase: N7E60_06405.
Step 6: Dihydroneopterin phosphate <=> 7,8-Dihydroneopterin. Reaction R04621. No gene is listed for this step.
- Alternative to steps 5-6: 7,8-Dihydroneopterin 3'-triphosphate <=> 7,8-Dihydroneopterin. 7,8-Dihydroneopterin 3'-triphosphate + 3 H2O <=> 7,8-Dihydroneopterin + 3 Orthophosphate (R04620, EC 3.1.3.1). Catalysed by alkaline phosphatase: N7E60_01185.
Step 7: 7,8-Dihydroneopterin <=> 6-(Hydroxymethyl)-7,8-dihydropterin. 7,8-Dihydroneopterin <=> Glycolaldehyde + 6-(Hydroxymethyl)-7,8-dihydropterin (R03504, EC 4.1.2.25). Catalysed by 7,8-dihydroneopterin aldolase/epimerase/oxygenase: folB (N7E60_01815).
Step 8: 6-(Hydroxymethyl)-7,8-dihydropterin <=> 6-Hydroxymethyl-7,8-dihydropterin diphosphate. ATP + 6-(Hydroxymethyl)-7,8-dihydropterin <=> AMP + 6-Hydroxymethyl-7,8-dihydropterin diphosphate (R03503, EC 2.7.6.3). Catalysed by 2-amino-4-hydroxy-6-hydroxymethyldihydropteridine diphosphokinase: folK (N7E60_01810), folK (N7E60_02515).
Step 9: From the product of step 7: 6-(Hydroxymethyl)-7,8-dihydropterin <=> Dihydropteroate. 6-(Hydroxymethyl)-7,8-dihydropterin + 4-Aminobenzoate <=> Dihydropteroate + H2O (R03066, EC 2.5.1.15). Catalysed by dihydropteroate synthase: folP (N7E60_11700).
Step 10: From the product of step 8: 6-Hydroxymethyl-7,8-dihydropterin diphosphate <=> Dihydropteroate. 6-Hydroxymethyl-7,8-dihydropterin diphosphate + 4-Aminobenzoate <=> Diphosphate + Dihydropteroate (R03067, EC 2.5.1.15). Catalysed by dihydropteroate synthase: folP.
Step 11: Dihydropteroate <=> Dihydrofolate. ATP + Dihydropteroate + L-Glutamate <=> ADP + Orthophosphate + Dihydrofolate (R02237, EC 6.3.2.12, 6.3.2.17). Catalysed by dihydrofolate synthase / folylpolyglutamate synthase: folC (N7E60_10490).
Step 12: Dihydrofolate <=> Tetrahydrofolate. Tetrahydrofolate + NAD+ <=> Dihydrofolate + NADH + H+ (R00936, EC 1.5.1.3). Catalysed by dihydrofolate reductase: folA (N7E60_12400); dihydromonapterin reductase / dihydrofolate reductase: folM (N7E60_15230). Alternatively: Tetrahydrofolate + NADP+ <=> Dihydrofolate + NADPH + H+ (R00939, EC 1.5.1.3). Catalysed by dihydrofolate reductase: folA; dihydromonapterin reductase / dihydrofolate reductase: folM.

Pentose phosphate pathway (Pentose phosphate cycle) (module M00004, complete in this genome):
Step 1: beta-D-Glucose 6-phosphate <=> D-Glucono-1,5-lactone 6-phosphate. beta-D-Glucose 6-phosphate + NADP+ <=> D-Glucono-1,5-lactone 6-phosphate + NADPH + H+ (R02736, EC 1.1.1.363, 1.1.1.49). Catalysed by glucose-6-phosphate 1-dehydrogenase: zwf (N7E60_16225). Alternatively: beta-D-Glucose 6-phosphate + NAD+ <=> D-Glucono-1,5-lactone 6-phosphate + NADH + H+ (R10907, EC 1.1.1.363). Catalysed by glucose-6-phosphate 1-dehydrogenase: zwf.
Step 2: D-Glucono-1,5-lactone 6-phosphate <=> 6-Phospho-D-gluconate. D-Glucono-1,5-lactone 6-phosphate + H2O <=> 6-Phospho-D-gluconate (R02035, EC 3.1.1.31). Catalysed by 6-phosphogluconolactonase: pgl (N7E60_16220).
Step 3: 6-Phospho-D-gluconate <=> D-Ribulose 5-phosphate. 6-Phospho-D-gluconate + NADP+ <=> D-Ribulose 5-phosphate + CO2 + NADPH + H+ (R01528, EC 1.1.1.44). Catalysed by 6-phosphogluconate dehydrogenase: gnd (N7E60_16215). Alternatively: 6-Phospho-D-gluconate + NAD+ <=> D-Ribulose 5-phosphate + CO2 + NADH + H+ (R10221, EC 1.1.1.343). Catalysed by 6-phosphogluconate dehydrogenase: gnd.
Step 4: D-Ribulose 5-phosphate <=> D-Xylulose 5-phosphate (R01529, EC 5.1.3.1). Catalysed by ribulose-phosphate 3-epimerase: rpe (N7E60_01265).
Step 5: From the product of step 3: D-Ribulose 5-phosphate <=> D-Ribose 5-phosphate. D-Ribose 5-phosphate <=> D-Ribulose 5-phosphate (R01056, EC 5.3.1.6). Catalysed by ribose 5-phosphate isomerase A: rpiA (N7E60_02795).
Step 6: D-Ribose 5-phosphate + D-Xylulose 5-phosphate <=> Sedoheptulose 7-phosphate + D-Glyceraldehyde 3-phosphate. Sedoheptulose 7-phosphate + D-Glyceraldehyde 3-phosphate <=> D-Ribose 5-phosphate + D-Xylulose 5-phosphate (R01641, EC 2.2.1.1). Catalysed by transketolase: tkt (N7E60_14250).
Step 7: Sedoheptulose 7-phosphate + D-Glyceraldehyde 3-phosphate <=> D-Erythrose 4-phosphate + D-Fructose 6-phosphate (R08575, EC 2.2.1.2). Catalysed by transaldolase: tal (N7E60_14245).
Step 8: D-Erythrose 4-phosphate + D-Xylulose 5-phosphate <=> D-Fructose 6-phosphate + D-Glyceraldehyde 3-phosphate. D-Fructose 6-phosphate + D-Glyceraldehyde 3-phosphate <=> D-Erythrose 4-phosphate + D-Xylulose 5-phosphate (R01067, EC 2.2.1.1). Catalysed by transketolase: tkt.
Step 9: D-Fructose 6-phosphate <=> alpha-D-Glucose 6-phosphate. alpha-D-Glucose 6-phosphate <=> D-Fructose 6-phosphate (R13199, EC 5.3.1.9). Catalysed by glucose-6-phosphate isomerase: pgi (N7E60_12680).
Step 10: alpha-D-Glucose 6-phosphate <=> beta-D-Glucose 6-phosphate (R02739, EC 5.1.3.15, 5.3.1.9). Catalysed by glucose-6-phosphate 1-epimerase: N7E60_10205; glucose-6-phosphate isomerase: pgi.

Citrate cycle (TCA cycle, Krebs cycle) (module M00009, complete in this genome):
Step 1: Acetyl-CoA + Oxaloacetate <=> Citrate. Citrate + CoA <=> Acetyl-CoA + H2O + Oxaloacetate (R00351, EC 2.3.3.1, 2.3.3.5). Catalysed by citrate synthase: N7E60_05100; 2-methylcitrate synthase: prpC (N7E60_06210).
Step 2: Citrate <=> Isocitrate. Citrate <=> cis-Aconitate + H2O (R01325, EC 4.2.1.3). Catalysed by aconitate hydratase 2 / 2-methylisocitrate dehydratase: acnB (N7E60_02390); aconitate hydratase A / 2-methylisocitrate dehydratase: acnA (N7E60_14765). Then: Isocitrate <=> cis-Aconitate + H2O (R01900, EC 4.2.1.3). Catalysed by aconitate hydratase 2 / 2-methylisocitrate dehydratase: acnB; aconitate hydratase A / 2-methylisocitrate dehydratase: acnA. Alternatively: Citrate <=> Isocitrate (R01324, EC 4.2.1.3). Catalysed by aconitate hydratase 2 / 2-methylisocitrate dehydratase: acnB; aconitate hydratase A / 2-methylisocitrate dehydratase: acnA.
Step 3: Isocitrate <=> 2-Oxoglutarate. Isocitrate + NADP+ <=> Oxalosuccinate + NADPH + H+ (R01899, EC 1.1.1.42). Catalysed by isocitrate dehydrogenase: icd (N7E60_09920). Then: Oxalosuccinate <=> 2-Oxoglutarate + CO2 (R00268, EC 1.1.1.42). Catalysed by isocitrate dehydrogenase: icd. Alternatively: Isocitrate + NADP+ <=> 2-Oxoglutarate + CO2 + NADPH + H+ (R00267, EC 1.1.1.42). Catalysed by isocitrate dehydrogenase: icd.
Step 4: 2-Oxoglutarate + Enzyme N6-(lipoyl)lysine => [Dihydrolipoyllysine-residue succinyltransferase] S-succinyldihydrolipoyllysine. 2-Oxoglutarate + Thiamin diphosphate <=> 3-Carboxy-1-hydroxypropyl-ThPP + CO2 (R00621, EC 1.2.4.2). Catalysed by 2-oxoglutarate dehydrogenase E1 component: sucA (N7E60_05125). Then: 3-Carboxy-1-hydroxypropyl-ThPP + Enzyme N6-(lipoyl)lysine <=> [Dihydrolipoyllysine-residue succinyltransferase] S-succinyldihydrolipoyllysine + Thiamin diphosphate (R03316, EC 1.2.4.2). Catalysed by 2-oxoglutarate dehydrogenase E1 component: sucA. Alternatively: 2-Oxoglutarate + Enzyme N6-(lipoyl)lysine <=> [Dihydrolipoyllysine-residue succinyltransferase] S-succinyldihydrolipoyllysine + CO2 (R01700, EC 1.2.4.2). Catalysed by 2-oxoglutarate dehydrogenase E1 component: sucA.
Step 5: [Dihydrolipoyllysine-residue succinyltransferase] S-succinyldihydrolipoyllysine => Succinyl-CoA + Enzyme N6-(dihydrolipoyl)lysine. Succinyl-CoA + Enzyme N6-(dihydrolipoyl)lysine <=> CoA + [Dihydrolipoyllysine-residue succinyltransferase] S-succinyldihydrolipoyllysine (R02570, EC 2.3.1.61). Catalysed by 2-oxoglutarate dehydrogenase E2 component (dihydrolipoamide succinyltransferase): odhB (N7E60_05130).
Step 6: Enzyme N6-(dihydrolipoyl)lysine <=> Enzyme N6-(lipoyl)lysine. Enzyme N6-(dihydrolipoyl)lysine + NAD+ <=> Enzyme N6-(lipoyl)lysine + NADH + H+ (R07618, EC 1.8.1.4). Catalysed by dihydrolipoyl dehydrogenase: N7E60_01195, lpdA (N7E60_02375).
Step 7: Succinyl-CoA <=> Succinate. ATP + Succinate + CoA <=> ADP + Orthophosphate + Succinyl-CoA (R00405, EC 6.2.1.5). Catalysed by succinyl-CoA synthetase alpha subunit: sucD (N7E60_05140); succinyl-CoA synthetase beta subunit: sucC (N7E60_05135).
Step 8: Succinate <=> Fumarate. Quinone + Succinate <=> Hydroquinone + Fumarate (R02164, EC 1.3.5.1). Catalysed by succinate dehydrogenase flavoprotein subunit: sdhA (N7E60_05115); succinate dehydrogenase iron-sulfur subunit: N7E60_05120; succinate dehydrogenase cytochrome b subunit: sdhC (N7E60_05105); succinate dehydrogenase membrane anchor subunit: sdhD (N7E60_05110); succinate dehydrogenase flavoprotein subunit: frdA (N7E60_12870); succinate dehydrogenase iron-sulfur subunit: N7E60_12875; succinate dehydrogenase subunit C: frdC (N7E60_12880); succinate dehydrogenase subunit D: frdD (N7E60_12885).
Step 9: Fumarate <=> (S)-Malate. (S)-Malate <=> Fumarate + H2O (R01082, EC 4.2.1.2). Catalysed by fumarate hydratase, class I: N7E60_07825; fumarate hydratase, class II: N7E60_14805.
Step 10: (S)-Malate <=> Oxaloacetate. (S)-Malate + NAD+ <=> Oxaloacetate + NADH + H+ (R00342, EC 1.1.1.37). Catalysed by malate dehydrogenase: mdh (N7E60_12435).

Valine/isoleucine biosynthesis, pyruvate => valine / 2-oxobutanoate => isoleucine (module M00019, complete in this genome):
Step 1: Pyruvate <=> (S)-2-Acetolactate. (S)-2-Acetolactate + CO2 <=> 2 Pyruvate (R00226, EC 2.2.1.6). Catalysed by acetolactate synthase I/II/III large subunit: alsS (N7E60_06060), N7E60_12280, ilvG (N7E60_13825); acetolactate synthase I/III small subunit: ilvN (N7E60_12275); acetolactate synthase II small subunit: ilvM (N7E60_13830).
Step 2: (S)-2-Acetolactate <=> 3-Hydroxy-3-methyl-2-oxobutanoic acid (R05071, EC 1.1.1.86). Catalysed by ketol-acid reductoisomerase: ilvC (N7E60_13685).
Step 3: 3-Hydroxy-3-methyl-2-oxobutanoic acid => (R)-2,3-Dihydroxy-3-methylbutanoate. (R)-2,3-Dihydroxy-3-methylbutanoate + NADP+ <=> 3-Hydroxy-3-methyl-2-oxobutanoic acid + NADPH + H+ (R04440, EC 1.1.1.86). Catalysed by ketol-acid reductoisomerase: ilvC.
- Alternative to steps 2-3: (S)-2-Acetolactate => (R)-2,3-Dihydroxy-3-methylbutanoate. (R)-2,3-Dihydroxy-3-methylbutanoate + NADP+ <=> (S)-2-Acetolactate + NADPH + H+ (R04439, EC 1.1.1.86). Catalysed by ketol-acid reductoisomerase: ilvC.
Step 4: (R)-2,3-Dihydroxy-3-methylbutanoate <=> 3-Methyl-2-oxobutanoic acid. (R)-2,3-Dihydroxy-3-methylbutanoate <=> 3-Methyl-2-oxobutanoic acid + H2O (R04441, EC 4.2.1.9). Catalysed by dihydroxy-acid dehydratase: ilvD (N7E60_13840).
Step 5: 3-Methyl-2-oxobutanoic acid <=> L-Valine. L-Valine + 2-Oxoglutarate <=> 3-Methyl-2-oxobutanoic acid + L-Glutamate (R01214, EC 2.6.1.42). Catalysed by branched-chain amino acid aminotransferase: ilvE (N7E60_13835).
Step 6: New starting compound: 2-Oxobutanoate <=> (S)-2-Aceto-2-hydroxybutanoate. Pyruvate + 2-Oxobutanoate <=> (S)-2-Aceto-2-hydroxybutanoate + CO2 (R08648, EC 2.2.1.6). Catalysed by acetolactate synthase I/II/III large subunit: alsS, N7E60_12280, ilvG; acetolactate synthase I/III small subunit: ilvN; acetolactate synthase II small subunit: ilvM.
Step 7: (S)-2-Aceto-2-hydroxybutanoate <=> (R)-3-Hydroxy-3-methyl-2-oxopentanoate (R05069, EC 1.1.1.86). Catalysed by ketol-acid reductoisomerase: ilvC.
Step 8: (R)-3-Hydroxy-3-methyl-2-oxopentanoate => (R)-2,3-Dihydroxy-3-methylpentanoate. (R)-2,3-Dihydroxy-3-methylpentanoate + NADP+ <=> (R)-3-Hydroxy-3-methyl-2-oxopentanoate + NADPH + H+ (R05068, EC 1.1.1.86). Catalysed by ketol-acid reductoisomerase: ilvC.
Step 9: (R)-2,3-Dihydroxy-3-methylpentanoate <=> (S)-3-Methyl-2-oxopentanoic acid. (R)-2,3-Dihydroxy-3-methylpentanoate <=> (S)-3-Methyl-2-oxopentanoic acid + H2O (R05070, EC 4.2.1.9). Catalysed by dihydroxy-acid dehydratase: ilvD.
Step 10: (S)-3-Methyl-2-oxopentanoic acid <=> L-Isoleucine. L-Isoleucine + 2-Oxoglutarate <=> (S)-3-Methyl-2-oxopentanoic acid + L-Glutamate (R02199, EC 2.6.1.42). Catalysed by branched-chain amino acid aminotransferase: ilvE.

De novo purine biosynthesis, PRPP + glutamine => IMP (module M00048, complete in this genome):
Step 1: 5-Phospho-alpha-D-ribose 1-diphosphate + L-Glutamine <=> 5-Phosphoribosylamine. 5-Phosphoribosylamine + Diphosphate + L-Glutamate <=> L-Glutamine + 5-Phospho-alpha-D-ribose 1-diphosphate + H2O (R01072, EC 2.4.2.14). Catalysed by amidophosphoribosyltransferase: purF (N7E60_10475).
Step 2: 5-Phosphoribosylamine <=> 5'-Phosphoribosylglycinamide. ATP + 5-Phosphoribosylamine + Glycine <=> ADP + Orthophosphate + 5'-Phosphoribosylglycinamide (R04144, EC 6.3.4.13). Catalysed by phosphoribosylamine---glycine ligase: purD (N7E60_13125).
Step 3: 5'-Phosphoribosylglycinamide <=> 5'-Phosphoribosyl-N-formylglycinamide. 10-Formyltetrahydrofolate + 5'-Phosphoribosylglycinamide <=> Tetrahydrofolate + 5'-Phosphoribosyl-N-formylglycinamide (R04325, EC 2.1.2.2). Catalysed by phosphoribosylglycinamide formyltransferase 1: purN (N7E60_03695).
